# Phospholipid Biosynthesis CL(10:0/16:0/10:0/16:0) (SMP0561237)

Organism: [Clostridium] innocuum 2959
Category: Metabolite Pathway / Metabolic
Propagated by homology from SMP0001765

## Description
Phospholipids are membrane components in E. coli. The major phospholipids of E. coli are phosphatidylethanolamine, phosphatidylglycerol, and cardiolipin. All phospholipids contain sn-glycerol-3-phosphate esterified with fatty acids at the sn-1 and sn-2 positions. The reaction starts from a glycerone phosphate (dihydroxyacetone phosphate) produced in glycolysis. The glycerone phosphate is transformed into an sn-glycerol 3-phosphate (glycerol 3 phosphate) by NADPH-driven glycerol-3-phosphate dehydrogenase. sn-Glycerol 3-phosphate is transformed to a 1-acyl-sn-glycerol 3-phosphate (lysophosphatidic acid). This can be achieved by an sn-glycerol-3-phosphate acyltransferase that interacts either with a long-chain acyl-CoA or with an acyl-[acp]. The 1-acyl-sn-glycerol 3-phosphate is transformed into a 1,2-diacyl-sn-glycerol 3-phosphate (phosphatidic acid) through a 1-acylglycerol-3-phosphate O-acyltransferase. This compound is then converted into a CPD-diacylglycerol through a CTP phosphatidate cytididyltransferase. CPD-diacylglycerol can be transformed either into an L-1-phosphatidylserine or an L-1-phosphatidylglycerol-phosphate through a phosphatidylserine synthase or a phosphatidylglycerophosphate synthase, respectively. The L-1-phosphatidylserine transforms into L-1-phosphatidylethanolamine through a phosphatidylserine decarboxylase. On the other hand, L-1-phosphatidylglycerol-phosphate gets transformed into an L-1-phosphatidyl-glycerol through a phosphatidylglycerophosphatase. These 2 products combine to produce a cardiolipin and an ethanolamine. The L-1 phosphatidyl-glycerol can also interact with cardiolipin synthase resulting in a glycerol and a cardiolipin.